One subsystem of Result_M_acetivorans_iMB745 (ankueken/SCC), a genome-scale metabolic model of Methanosarcina acetivorans C2A: 10 reactions and 8 genes.
The model file names no subsystems; reactions are grouped by the subsystem or pathway that their identifiers have in BiGG, VMH, KEGG or MetaCyc, so a group may be only a fragment of its pathway.

1. Diaminopimelate epimerase, EC 5.1.1.7
   26dap-LL <=> 26dap-M  (cytosol)

2. Diaminopimelate decarboxylase, EC 4.1.1.20
   26dap-M + H+ => CO2 + lys-L  (cytosol)
   Genes: lysA [MA0726]

3. Lysine 2,3-aminomutase, EC 5.4.3.2
   lys-L <=> (3S)-3,6-Diaminohexanoate  (cytosol)
   Genes: kamA [MA3979]

4. BLAT
   (3S)-3,6-Diaminohexanoate + Acetyl-CoA => CoA + H+ + N-epsilon-acetyl-beta-lysine  (cytosol)
   Genes: ablB [MA3978]

5. Dihydrodipicolinate reductase (NADPH), EC 1.3.1.26
   NADP+ + 2,3,4,5-Tetrahydrodipicolinate <=> 2,3-Dihydrodipicolinate + H+ + NADPH  (cytosol)
   Genes: dapB [MA4474]

6. Homoserine dehydrogenase (NADPH), EC 1.1.1.3
   hom-L + NADP+ <=> L-Aspartate 4-semialdehyde + H+ + NADPH  (cytosol)
   Genes: MA_RS13380 [MA2572]

7. Dihydrodipicolinate synthase
   L-Aspartate 4-semialdehyde + Pyruvate => 2,3-Dihydrodipicolinate + 2 H2O  (cytosol)
   Genes: dapA [MA4473]

8. Homoserine kinase, EC 2.7.1.39
   ATP + hom-L => ADP + H+ + O-Phospho-L-homoserine  (cytosol)

9. Threonine synthase, EC 4.2.3.1
   H2O + O-Phospho-L-homoserine => Phosphate + thr-L  (cytosol)
   Genes: thrC [MA1610]

10. Succinyldiaminopimelate transaminase, EC 2.6.1.17
   2-Oxoglutarate + N-Succinyl-LL-2,6-diaminoheptanedioate <=> glu-L + N-Succinyl-2-L-amino-6-oxoheptanedioate  (cytosol)
   Genes: MA_RS00620 [MA0119]

Genes: ablB, lysA, dapB, dapA, MA_RS13380, kamA, MA_RS00620, thrC

Subsystem: Threonine and Lysine Metabolism